CH8-bin.22 (IdunBurgos/Enrichment_cultures_GEM_analysis): Transport
Organism: an organism or community that the file does not name
68 reactions and 28 genes.
The model file names no subsystems; reactions are grouped by the subsystem or pathway that their identifiers have in BiGG, VMH, KEGG or MetaCyc, so a group may be only a fragment of its pathway.

reaction | equation | compartment | EC | gene rule | PMID
ACGApts: N-Acetyl-D-glucosamine transport via PEP:Pyr PTS | N-Acetyl-D-glucosamine [extracellular space] + Phosphoenolpyruvate [cytosol] -> N-Acetyl-D-glucosamine 6-phosphate [cytosol] + Pyruvate [cytosol] | several | - | gene2345 | -
GALpts: Galactose transport via PTS | D-Galactose [extracellular space] + Phosphoenolpyruvate [cytosol] <-> D-Galactose 6-phosphate [cytosol] + Pyruvate [cytosol] | several | - | gene2345 | -
ARBTpts: Arbutin transport via PEPPyr PTS | Arbutin [extracellular space] + Phosphoenolpyruvate [cytosol] -> Arbutin 6-phosphate [cytosol] + Pyruvate [cytosol] | several | - | gene2345 | -
ASPabc: L-aspartate transport via ABC system | L-Aspartate [extracellular space] + ATP [cytosol] + H2O [cytosol] -> ADP [cytosol] + L-Aspartate [cytosol] + H+ [cytosol] + Phosphate [cytosol] | several | 3.6.3.21 | gene1817 | -
CELLBabc: Cellobiose transport via ATP transporter | ATP [cytosol] + Cellobiose [extracellular space] + H2O [cytosol] -> ADP [cytosol] + Cellobiose [cytosol] + H+ [cytosol] + Phosphate [cytosol] | several | - | (gene1731 and gene1733 and gene1734 and gene1735) or (gene1732 and gene1733 and gene1734 and gene1735) | -
CELabc: Oligo-cellulose transport via ABC system | ATP [cytosol] + Cellulose (n=4 repeating units) [extracellular space] + H2O [cytosol] -> ADP [cytosol] + Cellulose (n=4 repeating units) [cytosol] + H+ [cytosol] + Phosphate [cytosol] | several | - | gene1732 and gene1733 and gene1734 and gene1735 | -
COBALTt5: Cobalt (Co+2) transport via diffusion (extracellular to cytoplasm) | Co2+ [cytosol] <-> Co2+ [extracellular space] | several | - | gene1193 or gene7 | -
CYSabc: L-cysteine transport via ABC system | ATP [cytosol] + L-Cysteine [extracellular space] + H2O [cytosol] -> ADP [cytosol] + L-Cysteine [cytosol] + H+ [cytosol] + Phosphate [cytosol] | several | 3.6.3.21 | gene1817 | -
Clt: Major Facilitator(MFS) TCDB:2.A.1.14.6 | Chloride [extracellular space] <-> Chloride [cytosol] | several | - | gene6 | -
Cuabc: Copper transport via ABC system | ATP [cytosol] + Copper [extracellular space] + H2O [cytosol] -> ADP [cytosol] + Copper [cytosol] + H+ [cytosol] + Phosphate [cytosol] | several | 3.6.3.4 | - | -
DDCAt2pp: Dodecanoate transport via proton symport | Dodecanoate (n-C12:0) [periplasm] + H+ [periplasm] -> Dodecanoate (n-C12:0) [cytosol] + H+ [cytosol] | several | - | - | -
DIPEPabc1: Dipeptide transport via ABC system  ala asp | Ala L asp L [extracellular space] + ATP [cytosol] + H2O [cytosol] -> ADP [cytosol] + Ala L asp L [cytosol] + H+ [cytosol] + Phosphate [cytosol] | several | - | gene138 | -
DIPEPabc10: Dipeptide transport via ABC system  gly glu | ATP [cytosol] + Gly glu L [extracellular space] + H2O [cytosol] -> ADP [cytosol] + Gly glu L [cytosol] + H+ [cytosol] + Phosphate [cytosol] | several | - | gene138 | -
DIPEPabc12: Dipeptide transport via ABC system  met ala | ATP [cytosol] + H2O [cytosol] + Met L ala L C8H16N2O3S [extracellular space] -> ADP [cytosol] + H+ [cytosol] + Met L ala L C8H16N2O3S [cytosol] + Phosphate [cytosol] | several | - | gene138 | -
DIPEPabc13: Dipeptide transport via ABC system  gly asp | ATP [cytosol] + Gly asp L [extracellular space] + H2O [cytosol] -> ADP [cytosol] + Gly asp L [cytosol] + H+ [cytosol] + Phosphate [cytosol] | several | - | gene138 | -
DIPEPabc14: Dipeptide transport via ABC system  gly pro L | ATP [cytosol] + Gly pro L C7H12N2O3 [extracellular space] + H2O [cytosol] -> ADP [cytosol] + Gly pro L C7H12N2O3 [cytosol] + H+ [cytosol] + Phosphate [cytosol] | several | - | gene138 | -
DIPEPabc15: Dipeptide transport via ABC system  cgly | ATP [cytosol] + Cys Gly [extracellular space] + H2O [cytosol] -> ADP [cytosol] + Cys Gly [cytosol] + H+ [cytosol] + Phosphate [cytosol] | several | - | gene138 | -
DIPEPabc3: Dipeptide transport via ABC system  ala glu | Ala L glu L [extracellular space] + ATP [cytosol] + H2O [cytosol] -> ADP [cytosol] + Ala L glu L [cytosol] + H+ [cytosol] + Phosphate [cytosol] | several | - | gene138 | -
DIPEPabc8: Dipeptide transport via ABC system  gly asn | ATP [cytosol] + Gly asn L [extracellular space] + H2O [cytosol] -> ADP [cytosol] + Gly asn L [cytosol] + H+ [cytosol] + Phosphate [cytosol] | several | - | gene138 | -
FE3abc: Iron (III) transport via ABC system | ATP [cytosol] + Iron (Fe3+) [extracellular space] + H2O [cytosol] -> ADP [cytosol] + Iron (Fe3+) [cytosol] + H+ [cytosol] + Phosphate [cytosol] | several | 3.6.3.30 | gene894 or gene895 or (gene894 and gene895) | -
FEDCabc: Iron  III  dicitrate transport via ABC system | ATP [cytosol] + 2 Citrate [extracellular space] + Iron (Fe3+) [extracellular space] + H2O [cytosol] -> ADP [cytosol] + 2 Citrate [cytosol] + Iron (Fe3+) [cytosol] + H+ [cytosol] + Phosphate [cytosol] | several | - | gene894 | -
FRUpts: D-fructose transport via PEP:Pyr PTS | D-Fructose [extracellular space] + Phosphoenolpyruvate [cytosol] -> D-Fructose 1-phosphate [cytosol] + Pyruvate [cytosol] | several | - | gene2345 or (gene1119 and gene2345) | -
FRUt3: D-fructose transport in via proton symport (periplasm) | D-Fructose [periplasm] + H+ [periplasm] -> D-Fructose [cytosol] + H+ [cytosol] | several | - | gene1023 | -
GALMAN4abc: Galactomannan transport via ABC system | ATP [cytosol] + Galactomannan(n=4 repeat units mannose, alpha-1,4 man) [extracellular space] + H2O [cytosol] -> ADP [cytosol] + Galactomannan(n=4 repeat units mannose, alpha-1,4 man) [cytosol] + H+ [cytosol] + Phosphate [cytosol] | several | - | gene2256 | -
GALMAN6abc: Galactomannan transport via ABC system | ATP [cytosol] + Galactomannan(n=6 repeat units mannose, alpha-1,4 man) [extracellular space] + H2O [cytosol] -> ADP [cytosol] + Galactomannan(n=6 repeat units mannose, alpha-1,4 man) [cytosol] + H+ [cytosol] + Phosphate [cytosol] | several | - | gene2256 | -
GAMpts: D-glucosamine transport via PEP:Pyr PTS | D-Glucosamine [extracellular space] + Phosphoenolpyruvate [cytosol] -> D-Glucosamine 6-phosphate [cytosol] + Pyruvate [cytosol] | several | - | gene2345 | -
GLCMAN4abc: Glucomannan transport via ABC system | ATP [cytosol] + Glucomannan (n=4 repeat units, glc beta-1,4 man) [extracellular space] + H2O [cytosol] -> ADP [cytosol] + Glucomannan (n=4 repeat units, glc beta-1,4 man) [cytosol] + H+ [cytosol] + Phosphate [cytosol] | several | - | gene2256 | -
GLCMAN6abc: Glucomannan transport via ABC system | ATP [cytosol] + Glucomannan (n=6 repeat units, glc beta-1,4 man) [extracellular space] + H2O [cytosol] -> ADP [cytosol] + Glucomannan (n=6 repeat units, glc beta-1,4 man) [cytosol] + H+ [cytosol] + Phosphate [cytosol] | several | - | gene2256 | -
GLCpts: D-glucose transport via PEP:Pyr PTS | D-Glucose [extracellular space] + Phosphoenolpyruvate [cytosol] -> D-Glucose 6-phosphate [cytosol] + Pyruvate [cytosol] | several | - | gene2345 | -
GLUCAN2abc: Glucan transport via ATP transporter | ATP [cytosol] + Beta-1,3/1,4-glucan (Barley, n=6, Glc beta1->3,4 Glc) [extracellular space] + H2O [cytosol] -> ADP [cytosol] + Beta-1,3/1,4-glucan (Barley, n=6, Glc beta1->3,4 Glc) [cytosol] + H+ [cytosol] + Phosphate [cytosol] | several | - | gene1732 | -
GLUCANabc: Glucan transport via ATP transporter | ATP [cytosol] + Beta-1,3/1,4-glucan (Barley, n=4, Glc beta1->3,4 Glc) [extracellular space] + H2O [cytosol] -> ADP [cytosol] + Beta-1,3/1,4-glucan (Barley, n=4, Glc beta1->3,4 Glc) [cytosol] + H+ [cytosol] + Phosphate [cytosol] | several | - | gene1732 | -
GLUabc: L-glutamate transport via ABC system | ATP [cytosol] + L-Glutamate [extracellular space] + H2O [cytosol] -> ADP [cytosol] + L-Glutamate [cytosol] + H+ [cytosol] + Phosphate [cytosol] | several | 3.6.3.21 | gene1817 | -
GTHRDt2_1: Glutathione transport | ATP [cytosol] + Reduced glutathione [extracellular space] + H2O [cytosol] -> ADP [cytosol] + Reduced glutathione [cytosol] + H+ [cytosol] + Phosphate [cytosol] | several | - | gene1817 | -
H2St1: H2s transport (diffusion) | Hydrogen sulfide [cytosol] <-> Hydrogen sulfide [extracellular space] | several | - | none (spontaneous) | -
HDCAt2pp: Hexadecanoate transport via proton symport | H+ [periplasm] + Hexadecanoate (n-C16:0) [periplasm] -> H+ [cytosol] + Hexadecanoate (n-C16:0) [cytosol] | several | - | - | -
HPACt2r: Ydroxyphenylacetate transport in via proton symporter | 4-Hydroxyphenylacetate [extracellular space] + H+ [extracellular space] -> 4-Hydroxyphenylacetate [cytosol] + H+ [cytosol] | several | - | - | -
Kt1: Potassium transport via uniport (facilitated diffusion) | Potassium [extracellular space] <-> Potassium [cytosol] | several | - | gene1869 | -
LYSt3r: L lysine transport out via proton antiport reversible | H+ [extracellular space] + L-Lysine [cytosol] -> H+ [cytosol] + L-Lysine [extracellular space] | several | - | gene1435 | -
MANpts: D-mannose transport via PEP:Pyr PTS | D-Mannose [extracellular space] + Phosphoenolpyruvate [cytosol] -> D-Mannose 6-phosphate [cytosol] + Pyruvate [cytosol] | several | - | gene2345 | -
METDabc: D-methionine transport via ABC system | ATP [cytosol] + H2O [cytosol] + D-Methionine [extracellular space] -> ADP [cytosol] + H+ [cytosol] + D-Methionine [cytosol] + Phosphate [cytosol] | several | - | gene1430 or gene1817 | -
METSRabc: L methionine R oxide transport via ABC system | ATP [cytosol] + H2O [cytosol] + L methionine R oxide [extracellular space] -> ADP [cytosol] + H+ [cytosol] + L methionine R oxide [cytosol] + Phosphate [cytosol] | several | - | gene1817 | -
METSabc: L methionine S oxide transport via ABC system | ATP [cytosol] + H2O [cytosol] + L Methionine S oxide [extracellular space] -> ADP [cytosol] + H+ [cytosol] + L Methionine S oxide [cytosol] + Phosphate [cytosol] | several | - | gene1817 | -
METabc: L-methionine transport via ABC system | ATP [cytosol] + H2O [cytosol] + L-Methionine [extracellular space] -> ADP [cytosol] + H+ [cytosol] + L-Methionine [cytosol] + Phosphate [cytosol] | several | - | gene1817 | -
MNLpts: Mannitol transport via PEP:Pyr PTS | D-Mannitol [extracellular space] + Phosphoenolpyruvate [cytosol] -> D-Mannitol 1-phosphate [cytosol] + Pyruvate [cytosol] | several | - | gene2345 | -
MNabc: Manganese transport via ABC system | ATP [cytosol] + H2O [cytosol] + Manganese [extracellular space] -> ADP [cytosol] + H+ [cytosol] + Manganese [cytosol] + Phosphate [cytosol] | several | 3.6.3.35 | gene1696 or (gene2044 and gene2045) | -
NAKt2pp: Potassium/sodium symport system (periplasm) | Potassium [periplasm] + Sodium [periplasm] -> Potassium [cytosol] + Sodium [cytosol] | several | - | gene1870 | -
NH4tpp_1: Ammonia ireversible transport (periplasm) | H+ [periplasm] + Ammonium [periplasm] -> H+ [cytosol] + Ammonium [cytosol] | several | - | gene827 | -
NIabc: Nickel transport via ABC system | ATP [cytosol] + H2O [cytosol] + Nickel [extracellular space] -> ADP [cytosol] + H+ [cytosol] + Nickel [cytosol] + Phosphate [cytosol] | several | 3.6.3.24 | gene1817 | -
OCDCEAt2pp: Octadecenoate transport via proton symport | H+ [periplasm] + Octadecenoate (n-C18:1) [periplasm] -> H+ [cytosol] + Octadecenoate (n-C18:1) [cytosol] | several | - | - | -
PPANA: Inorganic diphosphatase (sodium translocation) | H2O [cytosol] + Sodium [cytosol] + Diphosphate [cytosol] -> H+ [cytosol] + Sodium [extracellular space] + 2 Phosphate [cytosol] | several | - | gene527 | -
PTRCabc: Putrescine transport via ABC system | ATP [cytosol] + H2O [cytosol] + Putrescine [extracellular space] -> ADP [cytosol] + H+ [cytosol] + Phosphate [cytosol] + Putrescine [cytosol] | several | 3.6.3.31 | gene1817 | -
RMNabc: L-rhamnose transport (ATP-dependent) | ATP [cytosol] + H2O [cytosol] + L-Rhamnose [extracellular space] -> ADP [cytosol] + H+ [cytosol] + Phosphate [cytosol] + L-Rhamnose [cytosol] | several | - | gene138 and gene2256 | -
SO4t2: Sulfate transport in via proton symport | H+ [extracellular space] + Sulfate [extracellular space] -> H+ [cytosol] + Sulfate [cytosol] | several | - | gene344 | -
SPMDabc: Spermidine transport via ABC system | ATP [cytosol] + H2O [cytosol] + Spermidine [extracellular space] -> ADP [cytosol] + H+ [cytosol] + Phosphate [cytosol] + Spermidine [cytosol] | several | 3.6.3.31 | gene1817 | -
SULabc: Sulfate transport via ABC system | ATP [cytosol] + H2O [cytosol] + Sulfate [extracellular space] -> ADP [cytosol] + H+ [cytosol] + Phosphate [cytosol] + Sulfate [cytosol] | several | 3.6.3.25 | gene1817 | -
TREpts: Trehalose transport via PEP:Pyr PTS | Phosphoenolpyruvate [cytosol] + Trehalose [extracellular space] -> Pyruvate [cytosol] + Alpha,alpha'-Trehalose 6-phosphate [cytosol] | several | 2.7.1.69 | gene2345 | -
TTDCAt2pp: Tetradecanoate transport via proton symport | H+ [periplasm] + Tetradecanoate (n-C14:0) [periplasm] -> H+ [cytosol] + Tetradecanoate (n-C14:0) [cytosol] | several | - | - | -
XYLabc: D-xylose transport via ABC system | ATP [cytosol] + H2O [cytosol] + D-Xylose [extracellular space] -> ADP [cytosol] + H+ [cytosol] + Phosphate [cytosol] + D-Xylose [cytosol] | several | - | gene138 and gene2256 | -
ZNabc: Zinc transport via ABC system | ATP [cytosol] + H2O [cytosol] + Zinc [extracellular space] -> ADP [cytosol] + H+ [cytosol] + Phosphate [cytosol] + Zinc [cytosol] | several | 3.6.3.5 | gene2044 and gene2045 | -
XA23XXabc: ABC transporter arabinoxylan oligosaccharide (xylose,n=4. arabinose,n=2) | Arabinoxylan oligosaccharide (xylose,n=4. arabinose,n=2) [extracellular space] + 2 ATP [cytosol] + H2O [cytosol] -> Arabinoxylan oligosaccharide (xylose,n=4. arabinose,n=2) [cytosol] + 2 ADP [cytosol] + H+ [cytosol] + 2 Phosphate [cytosol] | several | - | - | -
A23XXabc: ABC transporter arabinoxylan oligosaccharide (xylose,n=3. arabinose,n=2) | Arabinoxylan oligosaccharide (xylose,n=3. arabinose,n=2) [extracellular space] + 2 ATP [cytosol] + H2O [cytosol] -> Arabinoxylan oligosaccharide (xylose,n=3. arabinose,n=2) [cytosol] + 2 ADP [cytosol] + H+ [cytosol] + 2 Phosphate [cytosol] | several | - | - | -
cell5abc: ABC transporter cellodextrin G5 | Cellulose (n=5 repeating units) [extracellular space] + 2 ATP [cytosol] + H2O [cytosol] -> Cellulose (n=5 repeating units) [cytosol] + 2 ADP [cytosol] + H+ [cytosol] + 2 Phosphate [cytosol] | several | - | - | -
ACTNabc: Acetoin transport via ABC system | R Acetoin [extracellular space] + ATP [cytosol] + H2O [cytosol] -> R Acetoin [cytosol] + ADP [cytosol] + H+ [cytosol] + Phosphate [cytosol] | several | - | gene1272 or gene2074 | -
ACTNabc1: Acetoin efflux  via ABC system | R Acetoin [cytosol] + ATP [cytosol] + H2O [cytosol] -> R Acetoin [extracellular space] + ADP [cytosol] + H+ [cytosol] + Phosphate [cytosol] | several | - | gene1272 | -
MG2abc: Magnesium transport via ABC system | ATP [cytosol] + H2O [cytosol] + Magnesium [extracellular space] -> ADP [cytosol] + H+ [cytosol] + Magnesium [cytosol] + Phosphate [cytosol] | several | 3.6.3.2 | gene1193 | -
MGt5: Magnesium transport in/out via permease (no H+) | Magnesium [cytosol] <-> Magnesium [extracellular space] | several | - | gene1193 or gene7 | -
Boundary reactions, extracellular space, both ways: 4-Hydroxy-benzyl alcohol.
Boundary reactions, extracellular space, leaves the system: Pimelate.